iteration3_140423_iDMisotopomer_Toya2010comparison_PGI (dmccloskey/SBaaS): Exchange and demand reactions
Organism: Escherichia coli str. K-12 substr. MG1655
38 reactions.

Boundary reactions, cytoplasm, leaves the system: p-Cresol; 5'-deoxyribose; S-Adenosyl-4-methylthio-2-oxobutanoate; (2R,4S)-2-methyl-2,3,3,4-tetrahydroxytetrahydrofuran.

Boundary reactions, extracellular, leaves the system: 5-Methylthio-D-ribose; Acetate; CO2; Ethanol; Formate; Fumarate; H+; H2O; L-Lactate; Methanol; Pyruvate; Succinate; carbon monoxide; Calcium; Cob(I)alamin; Chloride; CO2; Co2+; Cu2+; Fe2+; Fe3+; H+; H2O; potassium; magnesium; Mn2+; Molybdate; Ammonium; nickel; O2; Phosphate; Sulfate; Zinc.

Boundary reactions, extracellular, enters the system: D-Glucose.